Amino acids and related molecules in an organism or community that the file does not name
Subsystem of NL_bin_6_pep (JianfengLiu1/Biohydrogen_GEMs_iMeta), a genome-scale metabolic model of an organism or community that the file does not name. It holds 9 reactions and 4 genes.
The model file names no subsystems; reactions are grouped by the subsystem or pathway that their identifiers have in BiGG, VMH, KEGG or MetaCyc, so a group may be only a fragment of its pathway.

reaction | equation | compartment | EC | gene rule | PMID
APATi: Tetrahydrodipicolinate acetyltransferase | Acetyl-CoA + H2O + 2,3,4,5-Tetrahydrodipicolinate <-> N Acetyl L 2 amino 6 oxopimelate + Coenzyme A | cytosol | 2.3.1.-, 2.3.1.89 | - | -
APTA1i: Acetyl L L diaminopimelate aminotransferase | N Acetyl L 2 amino 6 oxopimelate + L-Glutamate -> N6 Acetyl LL 2 6 diaminopimelate + 2-Oxoglutarate | cytosol | - | - | -
ADPDA: N6 acetyl LL 2 6 diaminoheptanedioate amidohydrolase | N6 Acetyl LL 2 6 diaminopimelate + H2O <-> LL-2,6-Diaminoheptanedioate + Acetate | cytosol | - | NL_bin_6_GM001136 | -
DAAOP: D alanyl aminopeptidase | D-Alanyl-D-alanine + H2O -> 2 D-Alanine | extracellular space | 3.4.13.22 | NL_bin_6_GM001110 | -
IZPN_1: Imidazolonepropionase | 4-Imidazolone-5-propanoate + H2O -> N-Formimidoyl-L-glutamate | cytosol | 3.5.2.7 | NL_bin_6_GM000896 | -
ORNTAC_1: Ornithine transacetylase | N2-Acetyl-L-ornithine + L-Glutamate <-> N-Acetyl-L-glutamate + L Ornithine | cytosol | 2.3.1.35 | - | -
OCBT_1: Ornithine carbamoyltransferase | Carbamoyl phosphate + L Ornithine <-> L-Citrulline + H+ + Phosphate | cytosol | 2.1.3.3 | NL_bin_6_GM000073 | -
PRAMPC_1: Phosphoribosyl AMP cyclohydrolase | 1-(5-Phosphoribosyl)-AMP + H2O + H+ -> 1-(5-Phosphoribosyl)-5-[(5-phosphoribosylamino)methylideneamino]imidazole-4-carboxamide | cytosol | 3.5.4.19 | - | -
IGPDH_1: Imidazoleglycerol phosphate dehydratase | D-erythro-1-(Imidazol-4-yl)glycerol 3-phosphate + H+ -> H2O + 3-(Imidazol-4-yl)-2-oxopropyl phosphate | cytosol | 4.2.1.19 | - | -

Genes: NL_bin_6_GM001136, NL_bin_6_GM001110, NL_bin_6_GM000896, NL_bin_6_GM000073